One subsystem of AGORA2 Salmonella enterica subsp enterica serovar Newport str Levine 15, a genome-scale metabolic model of Salmonella enterica subsp enterica serovar Newport str Levine 15, version 2.01: 3 reactions and 3 genes.

- p-Hydroxyphenylethanolamine <=> (4-hydroxyphenyl)acetaldehyde + Ammonium in the cytosol. Octopamine hydro-lyase (deaminating), encoded by WP_000427822.1 or SEENLE15_RS08180.
- FAD + H2O + trimethylamine => FADH2 + H+ + Trimethylamine N-oxide in the cytosol. NADH:trimethylamine-N-oxide oxidoreductase, irreversible, encoded by SEENLE15_RS00095.
- 2 H+ + NADH + Trimethylamine N-oxide => H2O + NAD+ + trimethylamine in the cytosol. NADH:trimethylamine-N-oxide oxidorductase, irreversible, encoded by SEENLE15_RS00095.

Subsystem: Primary amine metabolism